tarmodelcandida only guolv (hongzhonglu/AlphaGEM): genome-scale metabolic model of an organism or community that the file does not name
File tarmodelcandida only guolv.yml in the GitHub repository hongzhonglu/AlphaGEM.

The model has 3779 reactions, 2670 metabolites and 812 genes. Metabolites by compartment: cytosol 839, mitochondrion 323, extracellular space 270, erm 240, lp 145, mitochondrial membrane 145, er 133, compartment p 133, ce 101, vm 86, nucleus 75, gm 71, Golgi apparatus 61, vacuole 48.

Subsystems (reactions, genes):
- Glycerophospholipid metabolism: 407, 24
- Glycerolipid metabolism: 325, 23
- Exchange reaction: 264, 0
- Transport [c, e]: 234, 53
- SLIME reaction: 188, 0
- Inositol phosphate metabolism: 180, 17
- Sphingoglycolipid metabolism: 170, 4
- Transport [c, m]: 123, 26
- Purine metabolism: 92, 47
- Sphingolipid metabolism: 88, 15
- Fatty acid degradation: 82, 5
- Transport [erm, lp]: 78, 0
- Transport [c, erm]: 72, 2
- Transport [ce, erm]: 60, 2
- Pyrimidine metabolism: 54, 30
- Transport [c, v]: 50, 12
- Transport [c, n]: 48, 0
- Transport [c, p]: 45, 4
- Fatty acid biosynthesis: 43, 12
- Steroid biosynthesis: 42, 17
- Biosynthesis of unsaturated fatty acids: 41, 7
- Transport [er, g]: 41, 1
- Transport [erm, gm]: 41, 3
- Transport [erm, vm]: 40, 0
- tRNA metabolism: 39, 38
- Terpenoid backbone biosynthesis: 35, 14
- Transport [c, lp]: 34, 0
- Transport [c, ce]: 33, 5
- Glycine, serine and threonine metabolism: 32, 21
- Cysteine and methionine metabolism: 31, 25
- Transport [erm, mm]: 30, 0
- Transport [c, er]: 29, 4
- Arginine and proline metabolism: 27, 16
- Glycolysis / gluconeogenesis: 26, 24
- N-glycan biosynthesis: 26, 26
- Pyruvate metabolism: 23, 17
- Valine, leucine and isoleucine metabolism: 22, 10
- Glutathione metabolism: 22, 21
- Nicotinate and nicotinamide metabolism: 21, 15
- Phenylalanine, tyrosine and tryptophan biosynthesis: 20, 13
- Tryptophan metabolism: 17, 12
- Transport [c, g]: 17, 5
- Alanine, aspartate and glutamate metabolism: 16, 15
- Porphyrin and chlorophyll metabolism: 16, 19
- Pentose phosphate pathway: 16, 15
- Alternate carbon metabolism: 16, 9
- Folate biosynthesis: 15, 10
- Sulfur metabolism: 15, 10
- Citrate cycle (TCA cycle): 15, 17
- Transport [c, mm]: 15, 1
- Fatty acid ester pathway: 15, 9
- Transport [c, vm]: 14, 1
- Histidine metabolism: 13, 10
- Starch and sucrose metabolism: 12, 16
- Ubiquinone and other terpenoid-quinone biosynthesis: 12, 12
- Complex alcohol metabolism: 12, 7
- Dipeptidases: 12, 3
- Riboflavin metabolism: 11, 8
- Vitamin b6 metabolism: 11, 6
- Thiamine metabolism: 11, 5
- Amino sugar and nucleotide sugar metabolism: 10, 11
- Fructose and mannose metabolism: 10, 7
- Oxidative phosphorylation: 10, 55
- Galactose metabolism: 10, 4
- Lysine metabolism: 9, 11
- Pantothenate and coa biosynthesis: 9, 7
- One carbon pool by folate: 9, 9
- Arginine biosynthesis: 9, 8
- Tyrosine metabolism: 9, 4
- Growth: 9, 0
- Glycosylphosphatidylinositol (gpi)-anchor biosynthesis: 8, 9
- Pentose and glucuronate interconversions: 8, 3
- Glyoxylate and dicarboxylate metabolism: 8, 4
- Transport [erm, n]: 8, 0
- Transport [vm, gm]: 8, 0
- Transport [vm, ce]: 8, 0
- Nitrogen metabolism: 7, 3
- Phenylalanine metabolism: 6, 6
- Arachidonic acid metabolism: 6, 1
- Transport [c, gm]: 6, 0
- Transport [m, mm]: 6, 3
- Methylglyoxal metabolism: 6, 1
- Lipoic acid metabolism: 6, 3
- Biotin metabolism: 5, 4
- C5-branched dibasic acid metabolism: 5, 4
- Transport [erm, er]: 5, 1
- Transport [p, m]: 5, 0
- Beta-alanine metabolism: 4, 1
- Butanoate metabolism: 3, 2
- Cyclic nucleotide metabolism: 3, 1
- Carnitine metabolism: 3, 2
- Cellular response to anaerobic conditions: 3, 1
- Transport[c, e]: 3, 1
- Ascospore biosynthesis: 2, 1
- Superoxide metabolism: 2, 2
- Other: 2, 2
- Ascorbate and aldarate metabolism: 2, 1
- Taurine and hypotaurine metabolism: 2, 0
- Propanoate metabolism: 1, 0
- Transport [m, v]: 1, 1
- Threonylcarbamoyladenosine metabolism: 1, 1
- Peptidyl-diphthamide biosynthetic process: 1, 1
- DNA repair: 1, 1
- Insect hormone biosynthesis: 1, 1

Biomass reaction biomass pseudoreaction: 55.3 ATP + 55.3 H2O + lipid + protein + carbohydrate + RNA + DNA + cofactor + ion => 55.3 ADP + biomass + 55.3 H+ + 55.3 phosphate